One subsystem of Gut microbiome atlas model msp_0209, a genome-scale metabolic model of Enterobacter roggenkampii (metagenomic species pangenome msp_0209): 12 reactions.
The model file names no subsystems; reactions are grouped by the subsystem or pathway that their identifiers have in BiGG, VMH, KEGG or MetaCyc, so a group may be only a fragment of its pathway.

1. 5'-deoxy-5-fluorocytidine aminohydrolase, EC 3.5.4.5
   NH3 + Doxifluridine -> H2O + H+ + 5'-Deoxy-5-fluorocytidine  (cytosol)

2. 5,6-dihydro-5-fluorouracil amidohydrolase, EC 3.5.2.2
   H2O + 5-Fluorodihydrouracil -> H+ + 2-Fluoro-3-ureidopropionic acid  (cytosol)

3. 5-fluorouridine:phosphate alpha-D-ribosyltransferase, EC 2.4.2.3
   Ribose 1-phosphate + 5-FU <-> Phosphate + H+ + 5-Fluorouridine  (cytosol)

4. ATP:5-fluorouridine 5'-phosphotransferase, EC 2.7.1.48
   ATP + 5-Fluorouridine <-> ADP + 5-Fluorouridine monophosphate  (cytosol)

5. 5-fluorouridine monophosphate:diphosphate, EC 2.4.2.10
   PRPP + 5-FU -> PPi + 5-Fluorouridine monophosphate  (cytosol)

6. ATP:5-fluorodeoxyuridine 5'-phosphotransferase, EC 2.7.1.21
   ATP + Floxuridine -> ADP + 5-Fluorodeoxyuridine monophosphate  (cytosol)

7. 6-thioinosine 5'-monophosphate:diphosphate, EC 2.4.2.8
   PRPP + Mercaptopurine <-> PPi + 6-Thioinosine 5'-monophosphate  (cytosol)

8. 6-thioinosine 5'-monophosphate:NAD+ oxidoreductase, EC 1.1.1.205
   H2O + NAD + 6-Thioinosine 5'-monophosphate <-> NADH + H+ + 6-Thioxanthine 5'-monophosphate  (cytosol)

9. 6-methylthiopurine 5'-monophosphate ribonucleotide:diphosphate, EC 2.4.2.8
   PRPP + 6-Methylmercaptopurine -> PPi + 6-Methylthioinosine-5'-monophosphate  (cytosol)

10. 6-thioguanosine monophosphate:diphosphate, EC 2.4.2.8
   PRPP + Thioguanine <-> PPi + 6-Thioguanosine monophosphate  (cytosol)

11. 6-thioxanthine 5'-monophosphate:L-glutamine amido-ligase, EC 6.3.5.2
   PPi + AMP + L-Glutamate + H+ + 6-Thioguanosine monophosphate -> H2O + ATP + L-Glutamine + 6-Thioxanthine 5'-monophosphate  (cytosol)

12. SN38 glucuronide glucuronosohydrolase, EC 3.2.1.31
   H2O + SN-38G -> Glucuronate + SN-38  (cytosol)

Subsystem: Drug metabolism - other enzymes